One subsystem of blankName (saracardoso/Metabolic_Models), a genome-scale metabolic model of Homo sapiens: 4034 reactions and 586 genes (part 11 of 20).

- dTMP [cytosol] → dTMP [mitochondria]. MAR05304, no gene assigned. PMID 17124168. Closed in the default model.
- propanoyl-CoA [cytosol] → propanoyl-CoA [mitochondria]. MAR05361, no gene assigned. Closed in the default model.
- ADP [cytosol] + ATP [mitochondria] ⇌ ADP [mitochondria] + ATP [cytosol]. MAR06328, encoded by SLC25A5 or SLC25A4 or SLC25A6. PMID 1459, 18406340, 8132483, 14598172.
- ATP [mitochondria] + dATP [cytosol] → ATP [cytosol] + dATP [mitochondria]. MAR06338, encoded by SLC25A19. PMID 14598172.
- ATP [mitochondria] + dGTP [cytosol] → ATP [cytosol] + dGTP [mitochondria]. MAR06339, encoded by SLC25A19. PMID 14598172.
- ATP [mitochondria] + dUTP [cytosol] → ATP [cytosol] + dUTP [mitochondria]. MAR06340, encoded by SLC25A19. PMID 14598172.
- ADP [mitochondria] + dATP [cytosol] → ADP [cytosol] + dATP [mitochondria]. MAR06341, encoded by SLC25A19. PMID 14598172.
- ADP [mitochondria] + dGTP [cytosol] → ADP [cytosol] + dGTP [mitochondria]. MAR06342, encoded by SLC25A19. PMID 14598172.
- ADP [mitochondria] + dUTP [cytosol] → ADP [cytosol] + dUTP [mitochondria]. MAR06343, encoded by SLC25A19. PMID 14598172.
- 3-carboxy-alpha-chromanol [cytosol] ⇌ 3-carboxy-alpha-chromanol [mitochondria]. MAR06438, no gene assigned.
- gamma-carboxyethyl-hydroxychroman [mitochondria] → gamma-carboxyethyl-hydroxychroman [cytosol]. MAR06454, no gene assigned.
- 13-carboxy-gamma-tocopherol [cytosol] → 13-carboxy-gamma-tocopherol [mitochondria]. MAR06469, no gene assigned.
- FAD [mitochondria] + FADH2 [cytosol] → FAD [cytosol] + FADH2 [mitochondria]. MAR06513, no gene assigned. Closed in the default model.
- hydrogen-cyanide [cytosol] ⇌ hydrogen-cyanide [mitochondria]. MAR06517, no gene assigned.
- 4-hydroxybenzoate [cytosol] ⇌ 4-hydroxybenzoate [mitochondria]. MAR06890, no gene assigned.
- all-trans-decaprenyl-diphosphate [cytosol] ⇌ all-trans-decaprenyl-diphosphate [mitochondria]. MAR06902, no gene assigned.
- H+ [cytosol] → H+ [mitochondria]. MAR07638, encoded by SLC25A14 or UCP1 or SLC25A27 or UCP3 or UCP2. Closed in the default model.
- glyoxalate [cytosol] ⇌ glyoxalate [mitochondria]. MAR07708, no gene assigned.
- succinyl-CoA [cytosol] + H+ [inner mitochondria] → H+ [mitochondria] + succinyl-CoA [mitochondria]. MAR07757, encoded by DBI.
- SAH [cytosol] + SAM [mitochondria] ⇌ SAH [mitochondria] + SAM [cytosol]. MAR07769, encoded by SLC25A26. PMID 14674884.
- ATP [mitochondria] + dTTP [cytosol] → ATP [cytosol] + dTTP [mitochondria]. MAR07833, encoded by SLC25A19.
- ADP [mitochondria] + dTTP [cytosol] → ADP [cytosol] + dTTP [mitochondria]. MAR07834, encoded by SLC25A19.
- ADP [mitochondria] + dCTP [cytosol] → ADP [cytosol] + dCTP [mitochondria]. MAR07845, encoded by SLC25A19.
- ATP [mitochondria] + dCTP [cytosol] → ATP [cytosol] + dCTP [mitochondria]. MAR07846, encoded by SLC25A19.
- 10-formyl-THF-glu(5) [mitochondria] → 10-formyl-THF-glu(5) [cytosol]. MAR07914, no gene assigned. Closed in the default model.
- 10-formyl-THF-glu(5) [cytosol] → 10-formyl-THF-glu(5) [lysosome]. MAR07915, no gene assigned. Closed in the default model.
- 10-formyl-THF-glu(6) [mitochondria] → 10-formyl-THF-glu(6) [cytosol]. MAR07917, no gene assigned. Closed in the default model.
- 10-formyl-THF-glu(6) [cytosol] → 10-formyl-THF-glu(6) [lysosome]. MAR07918, no gene assigned. Closed in the default model.
- 10-formyl-THF-glu(7) [mitochondria] → 10-formyl-THF-glu(7) [cytosol]. MAR07923, no gene assigned.
- 10-formyl-THF-glu(7) [cytosol] → 10-formyl-THF-glu(7) [lysosome]. MAR07924, no gene assigned.
- vitamin D2 [cytosol] ⇌ vitamin D2 [mitochondria]. MAR07995, no gene assigned.
- 25-hydroxyvitamin D2 [cytosol] ⇌ 25-hydroxyvitamin D2 [mitochondria]. MAR07998, no gene assigned.
- (24R)-24,25-dihydroxycalciol [mitochondria] → (24R)-24,25-dihydroxycalciol [cytosol]. MAR08000, no gene assigned. Closed in the default model.
- (24R)-24,25-dihydroxycalciol [cytosol] → (24R)-24,25-dihydroxycalciol [extracellular]. MAR08007, no gene assigned. Closed in the default model.
- 24R,25-dihyoxyvitamin D2 [mitochondria] → 24R,25-dihyoxyvitamin D2 [cytosol]. MAR08001, no gene assigned. Closed in the default model.
- 24R,25-dihyoxyvitamin D2 [cytosol] → 24R,25-dihyoxyvitamin D2 [extracellular]. MAR08002, no gene assigned. Closed in the default model.
- calcidiol [cytosol] ⇌ calcidiol [mitochondria]. MAR08009, no gene assigned.
- L-3-amino-isobutanoate [mitochondria] → L-3-amino-isobutanoate [cytosol]. MAR08089, encoded by ABAT.
- L-3-amino-isobutanoate [cytosol] → L-3-amino-isobutanoate [extracellular]. MAR08090, no gene assigned. Closed in the default model.
- L-3-amino-isobutanoate [extracellular] + 2 Na+ [extracellular] ⇌ L-3-amino-isobutanoate [cytosol] + 2 Na+ [cytosol]. 3-Amino-Isobutyrate Transport, Sodium Symport, no gene assigned. PMID 21501141, 15058382, 18195088.
- H+ [extracellular] + L-3-amino-isobutanoate [extracellular] → H+ [cytosol] + L-3-amino-isobutanoate [cytosol]. 3-Amino-Isobutyrate Transport, Proton Symport, no gene assigned. PMID 21501141, 15058382, 18195088. Closed in the default model.
- pentaglutamyl-folate(THF) [mitochondria] → pentaglutamyl-folate(THF) [cytosol]. MAR08120, no gene assigned. Closed in the default model.
- pentaglutamyl-folate(THF) [cytosol] → pentaglutamyl-folate(THF) [lysosome]. MAR08119, no gene assigned. Closed in the default model.
- hexaglutamyl-folate(DHF) [mitochondria] → hexaglutamyl-folate(DHF) [cytosol]. MAR08122, no gene assigned. Closed in the default model.
- hexaglutamyl-folate(DHF) [cytosol] → hexaglutamyl-folate(DHF) [lysosome]. MAR08121, no gene assigned. Closed in the default model.
- hexaglutamyl-folate(THF) [mitochondria] → hexaglutamyl-folate(THF) [cytosol]. MAR08124, no gene assigned. Closed in the default model.
- hexaglutamyl-folate(THF) [cytosol] → hexaglutamyl-folate(THF) [lysosome]. MAR08123, no gene assigned. Closed in the default model.
- heptaglutamyl-folate(DHF) [mitochondria] → heptaglutamyl-folate(DHF) [cytosol]. MAR08126, no gene assigned.
- heptaglutamyl-folate(DHF) [cytosol] → heptaglutamyl-folate(DHF) [lysosome]. MAR08125, no gene assigned.
- heptaglutamyl-folate(THF) [mitochondria] → heptaglutamyl-folate(THF) [cytosol]. MAR08128, no gene assigned.
- heptaglutamyl-folate(THF) [cytosol] → heptaglutamyl-folate(THF) [lysosome]. MAR08127, no gene assigned.
- acetaldehyde [cytosol] ⇌ acetaldehyde [mitochondria]. MAR08356, no gene assigned.
- O2- [cytosol] ⇌ O2- [mitochondria]. MAR08411, no gene assigned.
- lactaldehyde [cytosol] ⇌ lactaldehyde [mitochondria]. MAR08505, no gene assigned.
- (R)-S-lactoylglutathione [cytosol] ⇌ (R)-S-lactoylglutathione [mitochondria]. MAR08510, no gene assigned.
- indole-3-acetaldehyde [cytosol] ⇌ indole-3-acetaldehyde [mitochondria]. MAR08562, no gene assigned.
- cob(II)alamin [cytosol] → cob(II)alamin [mitochondria]. MAR08614, encoded by MMAA.
- N-acetyl-L-aspartate [mitochondria] → N-acetyl-L-aspartate [cytosol]. MAR08627, no gene assigned. Closed in the default model.
- 3 Na+ [cytosol] + N-acetyl-L-aspartate [cytosol] → 3 Na+ [extracellular] + N-acetyl-L-aspartate [extracellular]. Transport of N-Acetyl-L-Aspartate, no gene assigned. PMID 15836629. Closed in the default model.
- corticosterone [cytosol] → corticosterone [mitochondria]. MAR08680, no gene assigned. Closed in the default model.
- hydroxypyruvate [cytosol] ⇌ hydroxypyruvate [mitochondria]. MAR08776, no gene assigned.
- thiocyanate [mitochondria] → thiocyanate [cytosol]. MAR08848, no gene assigned.
- thiocyanate [cytosol] ⇌ thiocyanate [extracellular]. MAR06514, no gene assigned.
- itaconate [cytosol] → itaconate [mitochondria]. MAR09174, no gene assigned. Closed in the default model.
- agmatine [cytosol] → agmatine [mitochondria]. MAR09194, no gene assigned. Closed in the default model.
- glycolate [mitochondria] ⇌ glycolate [cytosol]. MAR09675, no gene assigned.
- glycolate [cytosol] → glycolate [peroxisome]. MAR07705, no gene assigned. Closed in the default model.
- glycolate [cytosol] ⇌ glycolate [extracellular]. Diffusion of Glycolate, no gene assigned.
- indoleacetate [mitochondria] ⇌ indoleacetate [cytosol]. MAR09676, no gene assigned.
- indoleacetate [cytosol] ⇌ indoleacetate [extracellular]. Transport of Indole-3-Acetate, no gene assigned.
- L-1-pyrroline-3-hydroxy-5-carboxylate [mitochondria] → L-1-pyrroline-3-hydroxy-5-carboxylate [cytosol]. MAR09677, no gene assigned. Closed in the default model.
- 20-COOH-LTB4 [cytosol] → 20-COOH-LTB4 [peroxisome]. MAR01135, no gene assigned. Closed in the default model.
- 5-oxo-6-trans-LTB4 [cytosol] ⇌ 5-oxo-6-trans-LTB4 [peroxisome]. MAR01144, no gene assigned.
- 3-oxo-10(R)-hydroxy-octadeca-(6E,8E,12Z)-trienoate [cytosol] ⇌ 3-oxo-10(R)-hydroxy-octadeca-(6E,8E,12Z)-trienoate [peroxisome]. MAR01172, no gene assigned.
- 5-oxo-(6E)-12-epi-LTB4 [cytosol] ⇌ 5-oxo-(6E)-12-epi-LTB4 [peroxisome]. MAR01188, no gene assigned.
- 3-oxo-10(S)-hydroxy-octadeca-(6E,8E,12Z)-trienoate [cytosol] ⇌ 3-oxo-10(S)-hydroxy-octadeca-(6E,8E,12Z)-trienoate [peroxisome]. MAR01214, no gene assigned.
- 20-COOH-10,11-dihydro-LTB4 [cytosol] ⇌ 20-COOH-10,11-dihydro-LTB4 [peroxisome]. MAR01242, no gene assigned.
- 10,11-dihydro-LTB4-CoA [cytosol] → 10,11-dihydro-LTB4-CoA [peroxisome]. MAR01268, no gene assigned. Closed in the default model.
- 10,11-dihydro-12-epi-LTB4 [cytosol] → 10,11-dihydro-12-epi-LTB4 [peroxisome]. MAR01283, no gene assigned. Closed in the default model.
- (R)-mevalonate [cytosol] ⇌ (R)-mevalonate [peroxisome]. MAR01443, encoded by SLC16A1. PMID 17180682.
- estrone-2,3-quinone [cytosol] ⇌ estrone-2,3-quinone [peroxisome]. MAR02067, no gene assigned.
- estrone-3,4-quinone [cytosol] ⇌ estrone-3,4-quinone [peroxisome]. MAR02082, no gene assigned.
- 17beta-estradiol-3,4-quinone [cytosol] ⇌ 17beta-estradiol-3,4-quinone [peroxisome]. MAR02093, no gene assigned.
- 17beta-estradiol-2,3-quinone [cytosol] ⇌ 17beta-estradiol-2,3-quinone [peroxisome]. MAR02104, no gene assigned.
- (6Z,9Z,12Z,15Z,18Z)-tetracosapentaenoyl-CoA [cytosol] ⇌ (6Z,9Z,12Z,15Z,18Z)-tetracosapentaenoyl-CoA [peroxisome]. MAR02407, encoded by ABCD1.
- (6Z,9Z,12Z,15Z,18Z,21Z)-tetracosahexaenoyl-CoA [cytosol] ⇌ (6Z,9Z,12Z,15Z,18Z,21Z)-tetracosahexaenoyl-CoA [peroxisome]. MAR02509, encoded by ABCD1.
- 5-oxo-EPE [cytosol] ⇌ 5-oxo-EPE [peroxisome]. MAR02547, no gene assigned.
- ATP [cytosol] + H2O [cytosol] + propanoyl-CoA [cytosol] → ADP [cytosol] + H+ [cytosol] + Pi [cytosol] + propanoyl-CoA [peroxisome]. MAR03008, encoded by IDH3G or PDZD4 or ABCD1 or SLC6A8 or PNCK or DUSP9 or SSR4 or SRPK3 or BCAP31 or PLXNB3 or L1CAM. PMID 18619829. Closed in the default model.
- (13Z)-eicosenoyl-CoA [cytosol] + ATP [cytosol] + H2O [cytosol] → (13Z)-eicosenoyl-CoA [peroxisome] + ADP [cytosol] + H+ [cytosol] + Pi [cytosol]. MAR03017, encoded by IDH3G or PDZD4 or ABCD1 or SLC6A8 or PNCK or DUSP9 or SSR4 or SRPK3 or BCAP31 or PLXNB3 or L1CAM. PMID 18619829.
- tricosanoyl-CoA [cytosol] → tricosanoyl-CoA [peroxisome]. MAR03018, encoded by ABCD1. Closed in the default model.
- (15Z)-tetracosenoyl-CoA [cytosol] → (15Z)-tetracosenoyl-CoA [peroxisome]. MAR03020, encoded by ABCD1.
- 12,15,18,21-tetracosatetraenoyl-CoA [cytosol] → 12,15,18,21-tetracosatetraenoyl-CoA [peroxisome]. MAR03021, encoded by ABCD1. Closed in the default model.
- hexacosanoyl-CoA [cytosol] ⇌ hexacosanoyl-CoA [peroxisome]. MAR03022, encoded by ABCD1. PMID 18757502.
- hexacosenoyl-CoA [cytosol] → hexacosenoyl-CoA [peroxisome]. MAR03023, encoded by ABCD1.
- (9Z,12Z,15Z,18Z,21Z)-tetracosapentaenoyl-CoA [cytosol] ⇌ (9Z,12Z,15Z,18Z,21Z)-tetracosapentaenoyl-CoA [peroxisome]. MAR03024, encoded by ABCD1.
- (9Z,12Z,15Z,18Z)-tetracosatetraenoyl-CoA [cytosol] ⇌ (9Z,12Z,15Z,18Z)-tetracosatetraenoyl-CoA [peroxisome]. MAR03025, encoded by ABCD1.
- AMP [peroxisome] + ATP [cytosol] → AMP [cytosol] + ATP [peroxisome]. MAR03473, encoded by SLC25A17. PMID 16756494, 9874197, 12445829, 14598172, 18406340, 9759482.
- H2O2 [cytosol] → H2O2 [peroxisome]. MAR03947, no gene assigned. Closed in the default model.
- isopentenyl-pPP [cytosol] ⇌ isopentenyl-pPP [peroxisome]. MAR03948, no gene assigned.
- hydroxypyruvate [cytosol] → hydroxypyruvate [peroxisome]. MAR04469, no gene assigned. Closed in the default model.
- H2O [cytosol] ⇌ H2O [peroxisome]. MAR04890, no gene assigned. PMID 3888072, 4684694.
- O2 [cytosol] ⇌ O2 [peroxisome]. MAR04900, no gene assigned.
- ADP [cytosol] + ATP [peroxisome] ⇌ ADP [peroxisome] + ATP [cytosol]. MAR04908, encoded by NME1-NME2 or NME3 or NME4 or NME5 or NME7 or AK9 or NME6 or NME1 or NME2. PMID 1459, 18406340, 8132483, 14598172.
- CoA [cytosol] → CoA [peroxisome]. MAR04915, no gene assigned. PMID 14598172. Closed in the default model.
- CO2 [cytosol] ⇌ CO2 [peroxisome]. MAR04924, no gene assigned. PMID 3888072, 911815.
- formyl-CoA [cytosol] ⇌ formyl-CoA [peroxisome]. MAR04945, no gene assigned. PMID 11300510, 16171773, 18288723, 3768436, 911815.
- H+ [cytosol] + Pi [cytosol] → H+ [peroxisome] + Pi [peroxisome]. MAR05344, no gene assigned. PMID 8691743. Closed in the default model.
- PPi [cytosol] ⇌ PPi [peroxisome]. MAR05346, no gene assigned. PMID 3031070, 6253473.
- propanoyl-CoA [cytosol] → propanoyl-CoA [peroxisome]. MAR05362, no gene assigned. Closed in the default model.
- Na+ [cytosol] → Na+ [peroxisome]. MAR05453, no gene assigned. Closed in the default model.
- acylglycerone-phosphate [cytosol] ⇌ acylglycerone-phosphate [peroxisome]. MAR07590, no gene assigned.
- alkyl-glycerone-3-phosphate [cytosol] ⇌ alkyl-glycerone-3-phosphate [peroxisome]. MAR07596, no gene assigned.
- glyoxalate [cytosol] → glyoxalate [peroxisome]. MAR07707, no gene assigned. Closed in the default model.
- NAD+ [peroxisome] → NAD+ [cytosol]. MAR07771, no gene assigned. Closed in the default model.
- NADH [cytosol] → NADH [peroxisome]. MAR07775, no gene assigned. Closed in the default model.
- NADP+ [peroxisome] → NADP+ [cytosol]. MAR07777, no gene assigned.
- NADPH [cytosol] → NADPH [peroxisome]. MAR07779, no gene assigned.
- ADP [cytosol] → ADP [peroxisome]. MAR07782, no gene assigned. Closed in the default model.
- AMP [cytosol] → AMP [peroxisome]. MAR07783, no gene assigned. Closed in the default model.
- ATP [cytosol] → ATP [peroxisome]. MAR07785, no gene assigned. Closed in the default model.
- FADH2 [cytosol] → FADH2 [peroxisome]. MAR07788, no gene assigned. Closed in the default model.
- FAD [cytosol] → FAD [peroxisome]. MAR07790, no gene assigned. Closed in the default model.
- 1-piperideine-6-carboxylate [cytosol] → 1-piperideine-6-carboxylate [peroxisome]. MAR08020, no gene assigned. Closed in the default model.
- acetaldehyde [cytosol] ⇌ acetaldehyde [peroxisome]. MAR08359, no gene assigned.
- O2- [cytosol] ⇌ O2- [peroxisome]. MAR08414, no gene assigned.
- hypoxanthine [cytosol] → hypoxanthine [peroxisome]. MAR08754, no gene assigned. Closed in the default model.
- ethanol [cytosol] ⇌ ethanol [peroxisome]. MAR08756, no gene assigned.
- urate [peroxisome] → urate [cytosol]. MAR08860, no gene assigned. Closed in the default model.
- NH3 [cytosol] ⇌ NH3 [peroxisome]. MAR08926, no gene assigned.
- D-arginine [cytosol] ⇌ D-arginine [peroxisome]. MAR09181, no gene assigned.
- OAA [peroxisome] ⇌ OAA [cytosol]. MAR09680, no gene assigned.
- H+ [cytosol] + OAA [cytosol] → H+ [extracellular] + OAA [extracellular]. Transport of Oxaloacetate, Proton Symport, no gene assigned. PMID 10722937. Closed in the default model.
- acetyl-CoA [cytosol] ⇌ acetyl-CoA [nucleus]. MAR01090, no gene assigned.
- H+ [cytosol] → H+ [nucleus]. MAR01095, no gene assigned. Closed in the default model.
- deamido-NAD [cytosol] ⇌ deamido-NAD [nucleus]. MAR04274, no gene assigned.
- NH3 [cytosol] ⇌ NH3 [nucleus]. MAR04277, no gene assigned.
- CMP-N-acetylneuraminate [cytosol] ⇌ CMP-N-acetylneuraminate [nucleus]. MAR04535, encoded by SLC35A1.
- H2O [cytosol] ⇌ H2O [nucleus]. MAR04893, no gene assigned.
- O2 [cytosol] ⇌ O2 [nucleus]. MAR04904, no gene assigned.
- CoA [cytosol] ⇌ CoA [nucleus]. MAR04916, no gene assigned. PMID 14598172.
- PPi [cytosol] ⇌ PPi [nucleus]. MAR05422, no gene assigned.
- CTP [cytosol] ⇌ CTP [nucleus]. MAR05423, no gene assigned.
- thioredoxin [cytosol] ⇌ thioredoxin [nucleus]. MAR06617, no gene assigned.
- oxidized thioredoxin [cytosol] ⇌ oxidized thioredoxin [nucleus]. MAR06619, no gene assigned.
- 5-pp-inspP5 [cytosol] → 5-pp-inspP5 [nucleus]. MAR07653, no gene assigned. Closed in the default model.
- biocytin [cytosol] → biocytin [nucleus]. MAR07664, no gene assigned. Closed in the default model.
- AMP [cytosol] ⇌ AMP [nucleus]. MAR07712, no gene assigned.
- H2O2 [cytosol] ⇌ H2O2 [nucleus]. MAR07763, no gene assigned.
- Pi [cytosol] ⇌ Pi [nucleus]. MAR07764, no gene assigned.
- SAM [cytosol] ⇌ SAM [nucleus]. MAR07765, no gene assigned.
- SAH [cytosol] ⇌ SAH [nucleus]. MAR07767, no gene assigned.
- NAD+ [cytosol] ⇌ NAD+ [nucleus]. MAR07773, no gene assigned.
- ATP [cytosol] ⇌ ATP [nucleus]. MAR07786, no gene assigned.
- GTP [cytosol] ⇌ GTP [nucleus]. MAR07792, no gene assigned.
- ITP [cytosol] ⇌ ITP [nucleus]. MAR07795, no gene assigned.
- UTP [cytosol] ⇌ UTP [nucleus]. MAR07796, encoded by (NUP160 and NUP133 and NUP37 and NUP98 and NUP107 and NUP43 and NUP85) or NUP50 or NUP188 or NUP93 or NUP88 or NUP155 or NUP153 or NUP214 or NUP210 or NUP42 or NUP54 or NUP58 or NUP210L or RANBP2 or NUP205 or NUP35 or NUP62CL or NUP62 or LENG9.
- dITP [cytosol] ⇌ dITP [nucleus]. MAR07855, no gene assigned.
- dTTP [cytosol] → dTTP [nucleus]. MAR07857, no gene assigned. Closed in the default model.
- dCTP [cytosol] ⇌ dCTP [nucleus]. MAR07860, no gene assigned.
- dIDP [cytosol] ⇌ dIDP [nucleus]. MAR07877, no gene assigned.
- [protein]-N6,N6,N6-trimethyl-L-lysine [nucleus] → [protein]-N6,N6,N6-trimethyl-L-lysine [endoplasmic reticulum]. MAR08028, no gene assigned.
- cGMP [cytosol] → cGMP [nucleus]. MAR08082, no gene assigned. Closed in the default model.
- O2- [cytosol] ⇌ O2- [nucleus]. MAR08412, no gene assigned.
- DNA [cytosol] ⇌ DNA [nucleus]. MAR08639, encoded by NUP160 and TPR and NDC1 and NUP133 and NUP37 and SEH1L and NUP50 and AAAS and NUP188 and RAE1 and NUP93 and NUP88 and NUP98 and NUP107 and NUP155 and GLE1 and NUP43 and NUP153 and NUP85 and NUP214 and NUP210 and NUP42 and NUP54 and NUP58 and RANBP2 and AHCTF1 and NUP205 and SEC13 and DDX19B and NUP35 and POM121 and NUP62.
- nicotinamide D-ribonucleotide [cytosol] ⇌ nicotinamide D-ribonucleotide [nucleus]. MAR08789, no gene assigned.
- phosphatidylinositol-4,5-bisphosphate [cytosol] → phosphatidylinositol-4,5-bisphosphate [nucleus]. MAR08837, no gene assigned. Closed in the default model.
- 1-phosphatidyl-1D-myo-inositol-4-phosphate [cytosol] ⇌ 1-phosphatidyl-1D-myo-inositol-4-phosphate [nucleus]. MAR08838, no gene assigned.
- 1D-myo-inositol-1,3,4,5,6-pentakisphosphate [cytosol] → 1D-myo-inositol-1,3,4,5,6-pentakisphosphate [nucleus]. MAR08839, no gene assigned. Closed in the default model.
- 1D-myo-inositol-1,3,4,6-tetrakisphosphate [cytosol] → 1D-myo-inositol-1,3,4,6-tetrakisphosphate [nucleus]. MAR08840, no gene assigned. Closed in the default model.
- 1D-myo-inositol-1,4-bisphosphate [cytosol] → 1D-myo-inositol-1,4-bisphosphate [nucleus]. MAR08841, no gene assigned. Closed in the default model.
- inositol-1-phosphate [cytosol] → inositol-1-phosphate [nucleus]. MAR08842, no gene assigned. Closed in the default model.
- myo-inositol-hexakisphosphate [cytosol] → myo-inositol-hexakisphosphate [nucleus]. MAR08843, no gene assigned. Closed in the default model.
- 1D-myo-inositol-bisdiphosphate-tetrakisphosphate [cytosol] → 1D-myo-inositol-bisdiphosphate-tetrakisphosphate [nucleus]. MAR08844, no gene assigned. Closed in the default model.
- triphosphate [cytosol] ⇌ triphosphate [nucleus]. MAR08845, no gene assigned.
- IDP [cytosol] ⇌ IDP [nucleus]. MAR08909, no gene assigned.
- tetrahydrobiopterin [nucleus] ⇌ tetrahydrobiopterin [cytosol]. MAR09673, no gene assigned.
- tetrahydrobiopterin [cytosol] ⇌ tetrahydrobiopterin [extracellular]. Transport of 5,6,7,8-Tetrahydrobiopterin, no gene assigned. PMID 24870542.
- 1,2-diacylglycerol-LD-TAG pool [nucleus] → 1,2-diacylglycerol-LD-TAG pool [cytosol]. MAR09674, no gene assigned.
- 1,2-diacylglycerol-LD-TAG pool [extracellular] ⇌ 1,2-diacylglycerol-LD-TAG pool [cytosol]. Diacylglycerol Transport (EC 2.7.1.107), no gene assigned.
- glucosylceramide pool [cytosol] → glucosylceramide pool [lysosome]. MAR00769, no gene assigned. Closed in the default model.
- D-galactosyl-N-acylsphingosine [cytosol] → D-galactosyl-N-acylsphingosine [lysosome]. MAR00791, no gene assigned. Closed in the default model.
- SM pool [cytosol] ⇌ SM pool [lysosome]. MAR00796, no gene assigned.
- SM pool [lysosome] → SM pool [endoplasmic reticulum]. MAR05249, no gene assigned.
- sphingosine [cytosol] ⇌ sphingosine [lysosome]. MAR00798, no gene assigned.
- globotriaosylceramide [cytosol] ⇌ globotriaosylceramide [lysosome]. MAR00802, no gene assigned.
- GM1 [cytosol] ⇌ GM1 [lysosome]. MAR00831, no gene assigned.
- psychosine [cytosol] ⇌ psychosine [lysosome]. MAR00913, no gene assigned.
- PAPS [cytosol] ⇌ PAPS [lysosome]. MAR00929, no gene assigned.
- 4-hydroxy-17beta-estradiol [cytosol] ⇌ 4-hydroxy-17beta-estradiol [lysosome]. MAR02087, no gene assigned.
- 17beta-estradiol-3,4-semiquinone [cytosol] ⇌ 17beta-estradiol-3,4-semiquinone [lysosome]. MAR02090, no gene assigned.
- 17beta-estradiol-2,3-semiquinone [cytosol] ⇌ 17beta-estradiol-2,3-semiquinone [lysosome]. MAR02101, no gene assigned.
- chitobiose [extracellular] → chitobiose [lysosome]. MAR03987, no gene assigned. PMID 17267599.
- H2O [cytosol] → H2O [lysosome]. MAR04887, no gene assigned. PMID 3888072, 4684694.
- ADP [lysosome] + ATP [cytosol] → ADP [cytosol] + ATP [lysosome]. MAR04907, encoded by NME1-NME2 or NME3 or NME4 or NME5 or NME7 or AK9 or NME6 or NME1 or NME2. PMID 1459, 18406340, 8132483, 14598172.
- N-acetylglucosamine [lysosome] → N-acetylglucosamine [cytosol]. MAR04962, no gene assigned. PMID 3988731, 6706970, 7050120.
- N-acetylglucosamine [cytosol] → N-acetylglucosamine [endoplasmic reticulum]. MAR04960, no gene assigned. PMID 3988731, 6706970, 7050120. Closed in the default model.
- Pi [lysosome] → Pi [cytosol]. MAR05047, encoded by SLC25A19. PMID 8691743.
- arginine [lysosome] → arginine [cytosol]. MAR05048, encoded by SLC36A1. PMID 17466261, 7718542, 10049700, 10072483, 10391915, 10574970, 11004451, 11311135, 11389679, 11557028, 11564694, 11742812, 11827462, 12117417, 12824232, 14574404, 14770310, 7690540, 9751058, 9759917, 12883891, 16288981, 1904693, 4424190, 6432599, 9868191, 15465786, 16082501.
- asparagine [lysosome] → asparagine [cytosol]. MAR05049, encoded by SLC36A1. PMID 11452978.
- aspartate [lysosome] → aspartate [cytosol]. MAR05050, encoded by SLC36A1.
- cysteine [lysosome] → cysteine [cytosol]. MAR05051, encoded by SLC36A1. PMID 911815.
- glutamine [lysosome] → glutamine [cytosol]. MAR05052, encoded by SLC36A1. PMID 11311135, 11742806, 15280038, 16785209, 9829974.
- glycine [lysosome] → glycine [cytosol]. MAR05053, encoded by SLC36A1. PMID 16171773, 911815. Closed in the default model.
- histidine [lysosome] → histidine [cytosol]. MAR05054, encoded by SLC36A1. PMID 14770310, 11004451, 15465786, 16082501, 17466261, 7718542, 10049700, 10072483, 10391915, 10574970, 11311135, 11389679, 11557028, 11564694, 11742812, 11827462, 12117417, 12824232, 14574404, 7690540, 9751058, 9759917, 12883891, 16288981, 1904693, 4424190, 6432599, 9868191. Closed in the default model.
- leucine [lysosome] → leucine [cytosol]. MAR05055, encoded by SLC36A1. PMID 911815, 12930836, 16288981.
- lysine [lysosome] → lysine [cytosol]. MAR05056, encoded by SLC36A1. PMID 17466261, 7718542, 10049700, 10072483, 10391915, 10574970, 11004451, 11311135, 11389679, 11557028, 11564694, 11742812, 11827462, 12117417, 12824232, 14574404, 14770310, 7690540, 9751058, 9759917, 12883891, 16288981, 1904693, 4424190, 6432599, 9868191, 15465786, 16082501.
- methionine [lysosome] → methionine [cytosol]. MAR05057, encoded by SLC36A1. PMID 12930836, 16288981, 911815, 10049700, 10574970, 11389679, 11557028, 11564694, 12824232, 14574404.
- phenylalanine [lysosome] → phenylalanine [cytosol]. MAR05058, encoded by SLC36A1. PMID 10049700, 10574970, 11389679, 11557028, 11564694, 12824232, 14574404.
- proline [lysosome] → proline [cytosol]. MAR05059, encoded by SLC36A1. PMID 11004451, 911815. Closed in the default model.
- serine [lysosome] → serine [cytosol]. MAR05060, encoded by SLC36A1. PMID 11004451, 911815.
- tryptophan [lysosome] → tryptophan [cytosol]. MAR05061, encoded by SLC36A1.
- tyrosine [lysosome] → tyrosine [cytosol]. MAR05062, encoded by OCA2 or SLC36A1. PMID 12930836, 16288981, 911815, 10049700, 10574970, 11389679, 11557028, 11564694, 12824232, 14574404.
- valine [lysosome] → valine [cytosol]. MAR05063, encoded by SLC36A1.
- alanine [lysosome] → alanine [cytosol]. MAR05064, encoded by SLC36A1. PMID 4684694, 911815. Closed in the default model.
- isoleucine [lysosome] → isoleucine [cytosol]. MAR05065, encoded by SLC36A1. PMID 11004451, 11078698, 11311135, 11742806, 16785209, 911815.
- threonine [lysosome] → threonine [cytosol]. MAR05066, encoded by SLC36A1. PMID 911815.
- glutamate [lysosome] → glutamate [cytosol]. MAR05067, encoded by SLC36A1.
- GM2A [cytosol] → GM2A [lysosome]. MAR05226, no gene assigned. Closed in the default model.
- apocytochrome-C [cytosol] → apocytochrome-C [lysosome]. MAR05228, no gene assigned. Closed in the default model.
- LPL [cytosol] → LPL [lysosome]. MAR05230, no gene assigned. Closed in the default model.
- [protein]-L-serine [cytosol] → [protein]-L-serine [lysosome]. MAR07199, no gene assigned. Closed in the default model.
- [protein]-L-serine [lysosome] ⇌ [protein]-L-serine [endoplasmic reticulum]. MAR07198, no gene assigned.
- [protein]-L-serine [Golgi apparatus] ⇌ [protein]-L-serine [lysosome]. MAR07432, no gene assigned.
- D-xylose [lysosome] → D-xylose [cytosol]. MAR07252, no gene assigned.
- D-xylose [cytosol] ⇌ D-xylose [extracellular]. MAR08867, encoded by SLC2A3.
- [protein]-L-asparagine [cytosol] ⇌ [protein]-L-asparagine [lysosome]. MAR07283, no gene assigned.
- [protein]-L-asparagine [lysosome] ⇌ [protein]-L-asparagine [endoplasmic reticulum]. MAR07284, no gene assigned.
- mannose [lysosome] → mannose [cytosol]. MAR07430, no gene assigned.
- mannose [cytosol] ⇌ mannose [extracellular]. MAR04973, encoded by SLC2A3 or SLC2A1 or SLC2A2. PMID 12750891.
- mannose [extracellular] + Na+ [extracellular] → mannose [cytosol] + Na+ [cytosol]. MAR04975, encoded by SLC5A9.
- UDP-N-acetyl-D-galactosamine [cytosol] ⇌ UDP-N-acetyl-D-galactosamine [lysosome]. MAR07470, no gene assigned.
- AMP [cytosol] → AMP [lysosome]. MAR07711, no gene assigned. Closed in the default model.
- CMP [cytosol] → CMP [lysosome]. MAR07720, no gene assigned. Closed in the default model.
- dTMP [cytosol] → dTMP [lysosome]. MAR07724, no gene assigned. Closed in the default model.
- CoA [cytosol] ⇌ CoA [lysosome]. MAR07730, no gene assigned.
- dephospho-CoA [cytosol] ⇌ dephospho-CoA [lysosome]. MAR07732, no gene assigned.
- H2O2 [cytosol] → H2O2 [lysosome]. MAR07762, no gene assigned. Closed in the default model.
- ATP [cytosol] + 3 H+ [cytosol] + H2O [cytosol] → ADP [cytosol] + 4 H+ [lysosome] + Pi [cytosol]. MAR07799, encoded by ATP6V0A1 or ATP6V1H or ATP6AP1 or ATP6V0A4 or TCIRG1 or ATP6V0B or ATP6V0D2 or ATP6V0D1 or ATP6V0A2 or ATP6V0C. Closed in the default model.
- de-Fuc form of PA6 [extracellular] → de-Fuc form of PA6 [lysosome]. MAR07907, no gene assigned.
- 10-formyl-THF [cytosol] ⇌ 10-formyl-THF [lysosome]. MAR07927, no gene assigned.
- pentaglutamyl-folate(DHF) [cytosol] → pentaglutamyl-folate(DHF) [lysosome]. MAR08118, no gene assigned. Closed in the default model.
- dihydrofolate [cytosol] ⇌ dihydrofolate [lysosome]. MAR08131, no gene assigned.
- beta-GalNAc-globoside [cytosol] ⇌ beta-GalNAc-globoside [lysosome]. MAR08196, no gene assigned.
- alpha-GalNAc-globoside [cytosol] ⇌ alpha-GalNAc-globoside [lysosome]. MAR08200, no gene assigned.
- globoside [cytosol] ⇌ globoside [lysosome]. MAR08203, no gene assigned.
- sulfatide galactocerebroside [cytosol] ⇌ sulfatide galactocerebroside [lysosome]. MAR08208, no gene assigned.
- digalactosylceramide [cytosol] ⇌ digalactosylceramide [lysosome]. MAR08216, no gene assigned.
- N-acetylgalactosamine [lysosome] → N-acetylgalactosamine [cytosol]. MAR08370, no gene assigned.
- N-acetylgalactosamine [cytosol] ⇌ N-acetylgalactosamine [Golgi apparatus]. MAR08193, no gene assigned.
- N-acetylgalactosamine [cytosol] → N-acetylgalactosamine [extracellular]. N-Acetylgalactosamine Export, no gene assigned. PMID 25901891.
- maltose [cytosol] → maltose [lysosome]. MAR08588, no gene assigned. Closed in the default model.
- maltotriose [cytosol] ⇌ maltotriose [lysosome]. MAR08590, no gene assigned.
- methanol [cytosol] → methanol [lysosome]. MAR08753, no gene assigned. Closed in the default model.
- galactose [lysosome] → galactose [cytosol]. MAR08765, no gene assigned.
- galactose [cytosol] → galactose [extracellular]. MAR04858, encoded by SLC2A3 or SLC2A1 or SLC2A8 or SLC2A2 or SLC2A10. PMID 11780753, 11882499, 12750891, 16669350, 1701966, 3399500. Closed in the default model.
- galactose [extracellular] + Na+ [extracellular] → galactose [cytosol] + Na+ [cytosol]. MAR08876, encoded by SLC5A9.
- galactose [extracellular] + 2 Na+ [extracellular] → galactose [cytosol] + 2 Na+ [cytosol]. MAR08877, encoded by SLC5A1. Closed in the default model.
- ATP [cytosol] + galactose [extracellular] + H2O [cytosol] + 2 Na+ [extracellular] → ADP [cytosol] + galactose [cytosol] + H+ [cytosol] + 2 Na+ [cytosol] + Pi [cytosol]. Transport of D-Galactose from Extracellular Space to Cytosol of Mucosal Cells in Small Intestine, encoded by SLC5A1. PMID 20522896, 14642859. Closed in the default model.
- galactose [extracellular] + 2 H+ [extracellular] → galactose [cytosol] + 2 H+ [cytosol]. D-Galactose Transport via Proton Symport (EC 2.4.1.92), encoded by SLC5A1. PMID 11024018, 11034615, 12748858, 2490366, 8063771. Closed in the default model.
- UDP [cytosol] ⇌ UDP [lysosome]. MAR08858, no gene assigned.
- 6-deoxy-L-galactose [lysosome] → 6-deoxy-L-galactose [cytosol]. MAR08875, no gene assigned.
- glucose [lysosome] → glucose [cytosol]. MAR08885, no gene assigned.
- glucose [cytosol] → glucose [extracellular]. MAR05029, encoded by SLC2A3 or SLC2A9 or SLC2A1 or SLC2A11 or SLC2A8 or SLC5A2 or SLC2A5 or SLC2A12 or SLC2A6 or SLC2A2 or SLC2A14 or SLC2A4 or SLC2A7 or SLC2A10. PMID 11780753, 11780754, 11882499, 16314530, 16669350, 9770484. Closed in the default model.
- glucose [extracellular] + Na+ [extracellular] → glucose [cytosol] + Na+ [cytosol]. MAR05450, encoded by SLC5A9 or SLC5A2 or SLC5A12 or SLC5A10 or SLC5A11. PMID 12748858. Closed in the default model.
- glucose [cytosol] ⇌ glucose [Golgi apparatus]. MAR07675, encoded by SLC2A1.
- glucose [cytosol] ⇌ glucose [endoplasmic reticulum]. MAR05027, encoded by SLC2A1. PMID 11780753, 11780754, 11882499, 16314530, 16669350, 9770484.
- glucose [endoplasmic reticulum] → glucose [extracellular]. Glucose Transport via Membrane Vesicle (EC 3.2.1.31), no gene assigned. PMID 11882499. Closed in the default model.
- glucose [extracellular] + 2 Na+ [extracellular] → glucose [cytosol] + 2 Na+ [cytosol]. MAR08884, encoded by SLC5A1. Closed in the default model.
- glucose [extracellular] + 2 H+ [extracellular] ⇌ glucose [cytosol] + 2 H+ [cytosol]. Transport of D-Glucose  via Proton Symport (EC 3.2.1.50), encoded by SLC5A1. PMID 11024018, 11034615, 12748858, 2490366, 8063771.
- ATP [cytosol] + glucose [extracellular] + H2O [cytosol] + 2 Na+ [extracellular] → ADP [cytosol] + glucose [cytosol] + H+ [cytosol] + 2 Na+ [cytosol] + Pi [cytosol]. Transport of D-Glucose from Extracellular Space to Cytosol of Mucosal Cells in Small Intestine, encoded by SLC5A1. PMID 20522896, 14642859. Closed in the default model.
- H+ [cytosol] + L-iduronic acid [cytosol] ⇌ H+ [lysosome] + L-iduronic acid [lysosome]. MAR08908, encoded by SLC17A5.
- fatty acid pool [lysosome] → fatty acid pool [cytosol]. MAR09672, no gene assigned.
- fatty acid pool [cytosol] → fatty acid pool [extracellular]. MAR08720, no gene assigned.
- fatty acid pool [cytosol] ⇌ fatty acid pool [peroxisome]. fatty acid pool transport (Cytosol to Peroxisome), no gene assigned.
- CDP-diacylglycerol-LD-PI pool [lysosome] → CDP-diacylglycerol-LD-PI pool [endoplasmic reticulum]. MAR00612, no gene assigned.
- N-acetylglucosamine [lysosome] → N-acetylglucosamine [endoplasmic reticulum]. MAR04961, no gene assigned. PMID 3988731, 6706970, 7050120. Closed in the default model.
- PI pool [lysosome] → PI pool [endoplasmic reticulum]. MAR05250, no gene assigned.
- PI pool [cytosol] ⇌ PI pool [endoplasmic reticulum]. MAR00467, no gene assigned.
- PC-LD pool [lysosome] → PC-LD pool [endoplasmic reticulum]. MAR05251, no gene assigned.
- PC-LD pool [cytosol] ⇌ PC-LD pool [endoplasmic reticulum]. MAR00461, encoded by PCTP.
- PE-LD pool [lysosome] → PE-LD pool [endoplasmic reticulum]. MAR05252, no gene assigned.
- 2 PE-LD pool [cytosol] ⇌ 2 PE-LD pool [endoplasmic reticulum]. Transport of Lysophosphatidylethanolamine, encoded by FABP1. PMID 9555061, 18511927, 9054409, 9082452, 19019918.
- PS-LD pool [lysosome] → PS-LD pool [endoplasmic reticulum]. MAR05253, no gene assigned.
- PS-LD pool [cytosol] ⇌ PS-LD pool [endoplasmic reticulum]. MAR00466, no gene assigned.
- 2-lysolecithin pool [lysosome] → 2-lysolecithin pool [endoplasmic reticulum]. MAR05255, no gene assigned.
- 2-lysolecithin pool [cytosol] ⇌ 2-lysolecithin pool [endoplasmic reticulum]. MAR00462, no gene assigned.
- (10Z)-heptadecenoic acid [lysosome] → (10Z)-heptadecenoic acid [cytosol]. MAR09738, no gene assigned.
- (11Z,14Z)-eicosadienoic acid [lysosome] → (11Z,14Z)-eicosadienoic acid [cytosol]. MAR09739, no gene assigned.
- (11Z,14Z,17Z)-eicosatrienoic acid [lysosome] → (11Z,14Z,17Z)-eicosatrienoic acid [cytosol]. MAR09740, no gene assigned.
- (13Z)-eicosenoic acid [lysosome] → (13Z)-eicosenoic acid [cytosol]. MAR09741, no gene assigned.
- (13Z)-octadecenoic acid [lysosome] → (13Z)-octadecenoic acid [cytosol]. MAR09742, no gene assigned.
- (13Z,16Z)-docosadienoic acid [lysosome] → (13Z,16Z)-docosadienoic acid [cytosol]. MAR09743, no gene assigned.
- (4Z,7Z,10Z,13Z,16Z)-DPA [lysosome] → (4Z,7Z,10Z,13Z,16Z)-DPA [cytosol]. MAR09744, no gene assigned.
- (6Z,9Z)-octadecadienoic acid [lysosome] → (6Z,9Z)-octadecadienoic acid [cytosol]. MAR09745, no gene assigned.
- (6Z,9Z,12Z,15Z,18Z)-TPA [lysosome] → (6Z,9Z,12Z,15Z,18Z)-TPA [cytosol]. MAR09746, no gene assigned.
- (6Z,9Z,12Z,15Z,18Z,21Z)-THA [lysosome] → (6Z,9Z,12Z,15Z,18Z,21Z)-THA [cytosol]. MAR09747, no gene assigned.
- (7Z)-octadecenoic acid [lysosome] → (7Z)-octadecenoic acid [cytosol]. MAR09748, no gene assigned.
- (7Z)-tetradecenoic acid [lysosome] → (7Z)-tetradecenoic acid [cytosol]. MAR09749, no gene assigned.
- (9E)-tetradecenoic acid [lysosome] → (9E)-tetradecenoic acid [cytosol]. MAR09750, no gene assigned.
- (9Z,12Z,15Z,18Z)-TTA [lysosome] → (9Z,12Z,15Z,18Z)-TTA [cytosol]. MAR09751, no gene assigned.
- (9Z,12Z,15Z,18Z,21Z)-TPA [lysosome] → (9Z,12Z,15Z,18Z,21Z)-TPA [cytosol]. MAR09752, no gene assigned.
- 10,13,16,19-docosatetraenoic acid [lysosome] → 10,13,16,19-docosatetraenoic acid [cytosol]. MAR09753, no gene assigned.
- 10,13,16-docosatriynoic acid [lysosome] → 10,13,16-docosatriynoic acid [cytosol]. MAR09754, no gene assigned.
- 12,15,18,21-tetracosatetraenoic acid [lysosome] → 12,15,18,21-tetracosatetraenoic acid [cytosol]. MAR09755, no gene assigned.
- 13,16,19-docosatrienoic acid [lysosome] → 13,16,19-docosatrienoic acid [cytosol]. MAR09756, no gene assigned.
- 7-palmitoleic acid [lysosome] → 7-palmitoleic acid [cytosol]. MAR09757, no gene assigned.
- 8,11-eicosadienoic acid [lysosome] → 8,11-eicosadienoic acid [cytosol]. MAR09758, no gene assigned.
- 9-eicosenoic acid [lysosome] → 9-eicosenoic acid [cytosol]. MAR09759, no gene assigned.
- 9-heptadecylenic acid [lysosome] → 9-heptadecylenic acid [cytosol]. MAR09760, no gene assigned.
- adrenic acid [lysosome] → adrenic acid [cytosol]. MAR09761, no gene assigned.
- arachidonate [lysosome] → arachidonate [cytosol]. MAR09762, no gene assigned.
- behenic acid [lysosome] → behenic acid [cytosol]. MAR09763, no gene assigned.
- cerotic acid [lysosome] → cerotic acid [cytosol]. MAR09764, no gene assigned.
- cis-cetoleic acid [lysosome] → cis-cetoleic acid [cytosol]. MAR09765, no gene assigned.
- cis-erucic acid [lysosome] → cis-erucic acid [cytosol]. MAR09766, no gene assigned.
- cis-gondoic acid [lysosome] → cis-gondoic acid [cytosol]. MAR09767, no gene assigned.
- cis-vaccenic acid [lysosome] → cis-vaccenic acid [cytosol]. MAR09768, no gene assigned.
- DHA [lysosome] → DHA [cytosol]. MAR09769, no gene assigned.
- dihomo-gamma-linolenate [lysosome] → dihomo-gamma-linolenate [cytosol]. MAR09770, no gene assigned.
- DPA [lysosome] → DPA [cytosol]. MAR09771, no gene assigned.
- eicosanoate [lysosome] → eicosanoate [cytosol]. MAR09772, no gene assigned.
- elaidate [lysosome] → elaidate [cytosol]. MAR09773, no gene assigned.
- EPA [lysosome] → EPA [cytosol]. MAR09774, no gene assigned.
- gamma-linolenate [lysosome] → gamma-linolenate [cytosol]. MAR09775, no gene assigned.
- henicosanoic acid [lysosome] → henicosanoic acid [cytosol]. MAR09776, no gene assigned.
- lauric acid [lysosome] → lauric acid [cytosol]. MAR09777, no gene assigned.
- lignocerate [lysosome] → lignocerate [cytosol]. MAR09778, no gene assigned.
- linoleate [lysosome] → linoleate [cytosol]. MAR09779, no gene assigned.

Subsystem: Transport reactions